De Novo Triacylglycerol Biosynthesis TG(14:0/18:0/22:6(4Z,7Z,10Z,13Z,16Z,19Z)) (SMP0072808, PW073824)

Organism: Bos taurus
Category: Metabolic

Summary:
A triglyceride (TG, triacylglycerol, TAG, or triacylglyceride) is an ester derived from glycerol and three fatty acids. Triglycerides are the main constituents of body fat in humans and other animals, as well as vegetable fat. They are also present in the blood to enable the bidirectional transference of adipose fat and blood glucose from the liver, and are a major component of human skin oils (Wikipedia). De novo biosynthesis of triglycerides is also known as the phosphatidic acid pathway, and it is mainly associated with the liver and adipose tissue. All membrane-localized enzymes are coloured dark green in the image. First, dihydroxyacetone phosphate (or glycerone phosphate) from glycolysis is used by the cytosolic enzyme glycerol-3-phosphate dehydrogenase [NAD(+)] to synthesize sn-glycerol 3-phosphate. Second, the mitochondrial outer membrane enzyme glycerol-3-phosphate acyltransferase esterifies an acyl-group to the sn-1 position of sn-glycerol 3-phosphate to form 1-acyl-sn-glycerol 3-phosphate (lysophosphatidic acid or LPA). The next three steps are localized to the endoplasmic reticulum membrane. The enzyme 1-acyl-sn-glycerol-3-phosphate acyltransferase converts LPA into phosphatidic acid (1,2-diacyl-sn-glycerol 3-phosphate) by esterifying an acyl-group to the sn-2 position of the glycerol backbone. Next, magnesium-dependent phosphatidate phosphatase catalyzes the conversion of phosphatidic acid into diacylglycerol. Last, the enzyme diacylglycerol O-acyltransferase synthesizes triacylglycerol from diacylglycerol and a fatty acyl-CoA.

Proteins:
Glycerol-3-phosphate dehydrogenase [NAD(+)], cytoplasmic (GPD1, Q5EA88); Dihydroxyacetone phosphate acyltransferase (GNPAT, A4IF87); Lipin 1 (LPIN1, E1BPE8); Diacylglycerol O-acyltransferase 1 (DGAT1, Q8MK44); 1-acyl-sn-glycerol-3-phosphate acyltransferase alpha (AGPAT1, Q95JH2)

Metabolites:
Coenzyme A; DG(14:0/18:0/0:0); Dihydroxyacetone phosphate; Docosahexaenoyl-CoA; Glycerol 3-phosphate; Hydrogen Ion; LPA(14:0/0:0); NAD; NADH; PA(14:0/18:0); Phosphate; Stearoyl-CoA; TG(14:0/18:0/22:6(4Z,7Z,10Z,13Z,16Z,19Z)); Tetradecanoyl-CoA; Water

Reactions:
1. NADH + Dihydroxyacetone phosphate + Hydrogen Ion => NAD + Glycerol 3-phosphate; catalyst: Glycerol-3-phosphate dehydrogenase [NAD(+)], cytoplasmic (GPD1)
2. Tetradecanoyl-CoA + Glycerol 3-phosphate => Coenzyme A + LPA(14:0/0:0); catalyst: Dihydroxyacetone phosphate acyltransferase (GNPAT)
3. Transport: LPA(14:0/0:0) [Mitochondrial Outer Membrane] => LPA(14:0/0:0) [Endoplasmic Reticulum Membrane]
4. Stearoyl-CoA + LPA(14:0/0:0) => Coenzyme A + PA(14:0/18:0); catalyst: 1-acyl-sn-glycerol-3-phosphate acyltransferase alpha (AGPAT1)
5. Water + PA(14:0/18:0) => DG(14:0/18:0/0:0) + Phosphate; catalyst: Lipin 1 (LPIN1)
6. Docosahexaenoyl-CoA + DG(14:0/18:0/0:0) => Coenzyme A + TG(14:0/18:0/22:6(4Z,7Z,10Z,13Z,16Z,19Z)); catalyst: Diacylglycerol O-acyltransferase 1 (DGAT1)

Linked pathways:
Glycolysis via Dihydroxyacetone phosphate